One subsystem of PV4_base (Unsaif/metabolic_modelling_advancements), a genome-scale metabolic model of an organism or community that the file does not name: 14 reactions and 15 genes.
The model file names no subsystems; reactions are grouped by the subsystem or pathway that their identifiers have in BiGG, VMH, KEGG or MetaCyc, so a group may be only a fragment of its pathway.

1. Phosphoribosylpyrophosphate synthetase, EC 2.7.6.1
   ATP + Alpha-D-Ribose 5-phosphate <-> AMP + H+ + 5-Phospho-alpha-D-ribose 1-diphosphate  (cytosol)
   Genes: WP_041407381.1

2. ATP phosphoribosyltransferase, EC 2.4.2.17
   ATP + 5-Phospho-alpha-D-ribose 1-diphosphate -> Diphosphate + 1-(5-Phosphoribosyl)-ATP  (cytosol)
   Genes: WP_011865995.1

3. Phosphoribosyl-ATP pyrophosphatase, EC 3.6.1.31
   H2O + 1-(5-Phosphoribosyl)-ATP -> H+ + Diphosphate + 1-(5-Phosphoribosyl)-AMP  (cytosol)
   Genes: WP_011866002.1

4. Phosphoribosyl-AMP cyclohydrolase, EC 3.5.4.19
   H2O + 1-(5-Phosphoribosyl)-AMP -> 1-(5-Phosphoribosyl)-5-[(5-phosphoribosylamino)methylideneamino]imidazole-4-carboxamide  (cytosol)
   Genes: WP_011866002.1

5. 1-(5-phosphoribosyl)-5-[(5-phosphoribosylamino)methylideneamino)imidazole-4-carboxamide isomerase, EC 5.3.1.16
   1-(5-Phosphoribosyl)-5-[(5-phosphoribosylamino)methylideneamino]imidazole-4-carboxamide <-> 5-[(5-phospho-1-deoxyribulos-1-ylamino)methylideneamino]-1-(5-phosphoribosyl)imidazole-4-carboxamide  (cytosol)
   Genes: WP_011866000.1

6. Imidazole-glycerol-3-phosphate synthase, EC 4.1.3.-
   L-Glutamine + 5-[(5-phospho-1-deoxyribulos-1-ylamino)methylideneamino]-1-(5-phosphoribosyl)imidazole-4-carboxamide -> 5-Amino-1-(5-Phospho-D-ribosyl)imidazole-4-carboxamide + D-erythro-1-(Imidazol-4-yl)glycerol 3-phosphate + L-Glutamate + H+  (cytosol)
   Genes: WP_011865999.1 and WP_011866001.1

7. Imidazoleglycerol-phosphate dehydratase, EC 4.2.1.19
   D-erythro-1-(Imidazol-4-yl)glycerol 3-phosphate -> H2O + 3-(Imidazol-4-yl)-2-oxopropyl phosphate  (cytosol)
   Genes: WP_041407214.1

8. Histidinol-phosphate transaminase, EC 2.6.1.9
   L-Glutamate + 3-(Imidazol-4-yl)-2-oxopropyl phosphate -> 2-Oxoglutarate + L-Histidinol phosphate  (cytosol)
   Genes: WP_011865997.1

9. Histidinol-phosphatase, EC 3.1.3.15
   H2O + L-Histidinol phosphate -> L-Histidinol + Phosphate  (cytosol)
   Genes: WP_041407214.1

10. Histidinol dehydrogenase, EC 1.1.1.23
   H2O + L-Histidinol + 2 NAD+ -> 3 H+ + L-Histidine + 2 NADH  (cytosol)
   Genes: WP_041407212.1

11. Histidase r, EC 4.3.1.3
   L-Histidine -> Ammonium + Urocanate  (cytosol)
   Genes: WP_011866077.1 or WP_011867312.1 or WP_011867550.1

12. Urocanase, EC 4.2.1.49
   H2O + Urocanate -> 4-Imidazolone-5-propanoate  (cytosol)
   Genes: WP_011867551.1

13. Imidazolonepropionase, EC 3.5.2.7
   H2O + 4-Imidazolone-5-propanoate -> H+ + N-Formimidoyl-L-glutamate  (cytosol)
   Genes: WP_011867553.1

14. Formimidoylglutamase, EC 3.5.3.8
   H+ + H2O + N-Formimidoyl-L-glutamate -> L-Glutamate + Formamide  (cytosol)
   Genes: WP_011867168.1

Subsystem: Histidine metabolism